Model Exported from COBRA Toolbox (emilpaulitz/PCM): Cysteine and methionine metabolism
Organism: an organism or community that the file does not name
48 reactions and 16 genes.

1. ATP:L-aspartate 4-phosphotransferase, EC 2.7.2.4
   Adenosine 5-triphosphate + Aspartate + 69.1767 prot_G00034 => Adenosine 5-diphosphate + Aspartyl-4-phosphate  (chloroplast)
   Genes: ATIshikawa_1G38020

2. L-Aspartate-4-semialdehyde:NADP+ oxidoreductase (phosphorylating) (reversible), EC 1.2.1.11
   NADPH + H+, proton + Aspartyl-4-phosphate + 0.44695 prot_standard => NADP+ + Orthophosphate + Aspartate 4-semialdehyde  (chloroplast)

3. L-Homoserine:NAD+ oxidoreductase (reversible), EC 1.1.1.3
   NADH + H+, proton + Aspartate 4-semialdehyde + 0.155842 prot_G00034 => Homoserine + NAD+  (chloroplast)
   Genes: ATIshikawa_1G38020

4. H-Ser kinase, EC 2.7.1.39
   Adenosine 5-triphosphate + Homoserine + 0.216762 prot_G00530 => Adenosine 5-diphosphate + H+, proton + O-Phosphohomoserine  (chloroplast)
   Genes: ATIshikawa_2G17550

5. L-Cysteine:2-oxoglutarate aminotransferase, EC 2.6.1.1
   alpha-Ketoglutarate, 2-Oxoglutarate + H+, proton + Cysteine + 0.0205236 prot_G00450 => Glutamate + Mercaptopyruvate  (chloroplast)
   Genes: ATIshikawa_2G22170

6. L-Cysteine:2-oxoglutarate aminotransferase (reversible), EC 2.6.1.1
   Glutamate + Mercaptopyruvate + 0.0205236 prot_G00450 => alpha-Ketoglutarate, 2-Oxoglutarate + H+, proton + Cysteine  (chloroplast)
   Genes: ATIshikawa_2G22170

7. L-Cysteine:2-oxoglutarate aminotransferase, EC 2.6.1.1
   alpha-Ketoglutarate, 2-Oxoglutarate + H+, proton + Cysteine + 0.0206122 prot_G00972 => Glutamate + Mercaptopyruvate  (chloroplast)
   Genes: ATIshikawa_4G39510

8. L-Cysteine:2-oxoglutarate aminotransferase (reversible), EC 2.6.1.1
   Glutamate + Mercaptopyruvate + 0.0206122 prot_G00972 => alpha-Ketoglutarate, 2-Oxoglutarate + H+, proton + Cysteine  (chloroplast)
   Genes: ATIshikawa_4G39510

9. 3-Phosphoserine:2-oxoglutarate aminotransferase, EC 2.6.1.52
   alpha-Ketoglutarate, 2-Oxoglutarate + O-Phosphoserine + 0.748527 prot_G00541 => Glutamate + 3-Phosphohydroxypyruvate  (chloroplast)
   Genes: ATIshikawa_2G17880

10. 3-Phosphoserine:2-oxoglutarate aminotransferase (reversible), EC 2.6.1.52
   Glutamate + 3-Phosphohydroxypyruvate + 0.748527 prot_G00541 => alpha-Ketoglutarate, 2-Oxoglutarate + O-Phosphoserine  (chloroplast)
   Genes: ATIshikawa_2G17880

11. 3-Phosphoserine:2-oxoglutarate aminotransferase, EC 2.6.1.52
   alpha-Ketoglutarate, 2-Oxoglutarate + O-Phosphoserine + 0.758124 prot_G00980 => Glutamate + 3-Phosphohydroxypyruvate  (chloroplast)
   Genes: ATIshikawa_4G43150

12. 3-Phosphoserine:2-oxoglutarate aminotransferase (reversible), EC 2.6.1.52
   Glutamate + 3-Phosphohydroxypyruvate + 0.758124 prot_G00980 => alpha-Ketoglutarate, 2-Oxoglutarate + O-Phosphoserine  (chloroplast)
   Genes: ATIshikawa_4G43150

13. O-phospho-L-serine:hydrogen-sulfide 2-amino-2-carboxyethyltransferase, EC 2.5.1.47
   H+, proton + O-Phosphoserine + Hydrosulfide + 0.0581953 prot_G00514 => Orthophosphate + Cysteine  (chloroplast)
   Genes: ATIshikawa_2G42930

14. CTH synthase, EC 2.5.1.48
   Cysteine + O-Phosphohomoserine + 0.114272 prot_G00911 => Orthophosphate + Cystathionine  (chloroplast)
   Genes: ATIshikawa_3G10130

15. L-serine hydro-lyase (adding homocysteine; L-cystathionine-forming) (reversible), EC 4.2.1.22
   H2O, water + Cystathionine + 0.44695 prot_standard => Homocysteine + Serine  (chloroplast)
   Note: Evidence and GPR from Uniprot or BRENDA

16. L-serine hydro-lyase (adding homocysteine; L-cystathionine-forming), EC 4.2.1.22
   Homocysteine + Serine + 0.44695 prot_standard => H2O, water + Cystathionine  (chloroplast)
   Note: Evidence and GPR from Uniprot or BRENDA

17. ATP:L-methionine S-adenosyltransferase, EC 2.5.1.6
   H2O, water + Adenosine 5-triphosphate + L-Methionine + 0.44695 prot_standard => Orthophosphate + Diphosphate, Pyrophosphate + S-Adenosylmethionine  (chloroplast)
   Note: Evidence and GPR from Uniprot or BRENDA

18. S-adenosyl-L-homocysteine hydrolase, EC 3.13.2.1
   H2O, water + Adenosylhomocysteine + 0.44695 prot_standard => Adenosine + Homocysteine  (chloroplast)
   Note: Evidence and GPR from Uniprot or BRENDA

19. 5-Methyltetrahydropteroyltri-L-glutamate:L-homocysteine S-methyltransferase, EC 2.1.1.14
   5-Methyltetrahydropteroyltri-L-glutamate + Homocysteine + 35.1565 prot_G01410 => L-Methionine + Tetrahydropteroyltri-L-glutamate  (chloroplast)
   Genes: ATIshikawa_5G28410

20. O-succinyl-L-homoserine succinate-lyase (deaminating; 2-oxobutanoate-forming), EC 2.5.1.48
   H2O, water + O-Succinyl-L-homoserine + 0.44695 prot_standard => Succinate + 2-Oxobutanoate + Ammonia  (chloroplast)
   Note: Imported from aragem model, gpr from Uniprot

21. O-succinyl-L-homoserine succinate-lyase (adding cysteine) (reversible), EC 2.5.1.48
   Succinate + Cystathionine + 0.44695 prot_standard => Cysteine + O-Succinyl-L-homoserine  (chloroplast)
   Note: Imported from aragem model, gpr from Uniprot

22. cysteine racemase, EC 5.1.1.10
   Cysteine + 0.44695 prot_standard => D-Cysteine  (chloroplast)
   Note: Evidence and GPR from Uniprot or BRENDA

23. D-cysteine sulfide-lyase (deaminating; pyruvate-forming), EC 4.4.1.15
   H2O, water + D-Cysteine + 0.44695 prot_standard => Pyruvate + H+, proton + Hydrosulfide + Ammonia  (chloroplast)
   Note: Imported from aragem model, gpr from Uniprot

24. O4-succinyl-L-homoserine:hydrogen sulfide S-(3-amino-3-carboxypropyl)transferase;, EC 2.5.1.48
   H+, proton + O-Succinyl-L-homoserine + Hydrosulfide + 0.44695 prot_standard => Succinate + Homocysteine  (chloroplast)
   Note: Imported from aragem model, gpr from Uniprot

25. 3-Phospho-D-glycerate:NAD+ 2-oxidoreductase (reversible), EC 1.1.1.95
   NADH + H+, proton + 3-Phosphohydroxypyruvate + 0.00623437 prot_G00015 => 3-Phosphoglycerate + NAD+  (chloroplast)
   Genes: ATIshikawa_1G26550

26. 3-Phospho-D-glycerate:NAD+ 2-oxidoreductase, EC 1.1.1.95
   3-Phosphoglycerate + NAD+ + 0.104089 prot_G00015 => NADH + H+, proton + 3-Phosphohydroxypyruvate  (chloroplast)
   Genes: ATIshikawa_1G26550

27. 3-Phospho-D-glycerate:NAD+ 2-oxidoreductase (reversible), EC 1.1.1.95
   NADH + H+, proton + 3-Phosphohydroxypyruvate + 0.00581177 prot_G00841 => 3-Phosphoglycerate + NAD+  (chloroplast)
   Genes: ATIshikawa_3G28670

28. 3-Phospho-D-glycerate:NAD+ 2-oxidoreductase, EC 1.1.1.95
   3-Phosphoglycerate + NAD+ + 0.0970338 prot_G00841 => NADH + H+, proton + 3-Phosphohydroxypyruvate  (chloroplast)
   Genes: ATIshikawa_3G28670

29. 3-Phospho-D-glycerate:NAD+ 2-oxidoreductase (reversible), EC 1.1.1.95
   NADH + H+, proton + 3-Phosphohydroxypyruvate + 0.00591697 prot_G00995 => 3-Phosphoglycerate + NAD+  (chloroplast)
   Genes: ATIshikawa_4G41740

30. 3-Phospho-D-glycerate:NAD+ 2-oxidoreductase, EC 1.1.1.95
   3-Phosphoglycerate + NAD+ + 0.0987901 prot_G00995 => NADH + H+, proton + 3-Phosphohydroxypyruvate  (chloroplast)
   Genes: ATIshikawa_4G41740

31. L-Homoserine:NAD+ oxidoreductase (reversible), EC 1.1.1.3
   NADH + H+, proton + Aspartate 4-semialdehyde + 0.157261 prot_G00936 => Homoserine + NAD+  (chloroplast)
   Genes: ATIshikawa_4G27230

32. L-Homoserine:NAD+ oxidoreductase, EC 1.1.1.3
   Homoserine + NAD+ + 0.155842 prot_G00034 => NADH + H+, proton + Aspartate 4-semialdehyde  (chloroplast)
   Genes: ATIshikawa_1G38020

33. L-homoserine:NADP+ oxidoreductase (reversible), EC 1.1.1.3
   NADPH + H+, proton + Aspartate 4-semialdehyde + 0.155842 prot_G00034 => NADP+ + Homoserine  (chloroplast)
   Genes: ATIshikawa_1G38020

34. L-Homoserine:NAD+ oxidoreductase, EC 1.1.1.3
   Homoserine + NAD+ + 0.157261 prot_G00936 => NADH + H+, proton + Aspartate 4-semialdehyde  (chloroplast)
   Genes: ATIshikawa_4G27230

35. L-homoserine:NADP+ oxidoreductase (reversible), EC 1.1.1.3
   NADPH + H+, proton + Aspartate 4-semialdehyde + 0.157261 prot_G00936 => NADP+ + Homoserine  (chloroplast)
   Genes: ATIshikawa_4G27230

36. L-homoserine:NADP+ oxidoreductase, EC 1.1.1.3
   NADP+ + Homoserine + 0.155842 prot_G00034 => NADPH + H+, proton + Aspartate 4-semialdehyde  (chloroplast)
   Genes: ATIshikawa_1G38020

37. succinyl-CoA:L-homoserine O-succinyltransferase, EC 2.3.1.46
   H+, proton + Succinyl-CoA + Homoserine + 0.44695 prot_standard => O-Succinyl-L-homoserine + CoA  (chloroplast)

38. succinyl-CoA:L-homoserine O-succinyltransferase (reversible), EC 2.3.1.46
   O-Succinyl-L-homoserine + CoA + 0.44695 prot_standard => H+, proton + Succinyl-CoA + Homoserine  (chloroplast)

39. L-homoserine:NADP+ oxidoreductase, EC 1.1.1.3
   NADP+ + Homoserine + 0.157261 prot_G00936 => NADPH + H+, proton + Aspartate 4-semialdehyde  (chloroplast)
   Genes: ATIshikawa_4G27230

40. L-Aspartate-4-semialdehyde:NADP+ oxidoreductase (phosphorylating), EC 1.2.1.11
   NADP+ + Orthophosphate + Aspartate 4-semialdehyde + 0.44695 prot_standard => NADPH + H+, proton + Aspartyl-4-phosphate  (chloroplast)

41. O-succinyl-L-homoserine succinate-lyase (adding cysteine), EC 2.5.1.48
   Cysteine + O-Succinyl-L-homoserine + 0.44695 prot_standard => Succinate + Cystathionine  (chloroplast)
   Note: Imported from aragem model, gpr from Uniprot

42. O3-acetyl-L-serine:hydrogen-sulfide 2-amino-2-carboxyethyltransferase;, EC 2.5.1.47
   O-Acetyl-L-serine + Hydrosulfide + 0.0413889 prot_G00514 => Acetate + Cysteine  (chloroplast)
   Genes: ATIshikawa_2G42930

43. L-serine hydro-lyase, EC 4.3.1.17
   Serine + 0.44695 prot_standard => H2O, water + Dehydroalanine  (chloroplast)
   Note: Evidence and GPR from Uniprot or BRENDA

44. 3-mercaptopyruvate:sulfide sulfurtransferase, EC 2.8.1.2
   Thioredoxin + Mercaptopyruvate + 0.44695 prot_standard => Pyruvate + 2 H+, proton + Thioredoxin disulfide + Hydrosulfide  (chloroplast)
   Note: Evidence and GPR from Uniprot or BRENDA

45. ATP:L-aspartate 4-phosphotransferase, EC 2.7.2.4
   Adenosine 5-triphosphate + Aspartate + 42.631 prot_G00641 => Adenosine 5-diphosphate + Aspartyl-4-phosphate  (chloroplast)
   Genes: ATIshikawa_3G11090

46. ATP:L-aspartate 4-phosphotransferase, EC 2.7.2.4
   Adenosine 5-triphosphate + Aspartate + 69.8065 prot_G00936 => Adenosine 5-diphosphate + Aspartyl-4-phosphate  (chloroplast)
   Genes: ATIshikawa_4G27230

47. ATP:L-aspartate 4-phosphotransferase, EC 2.7.2.4
   Adenosine 5-triphosphate + Aspartate + 43.3834 prot_G01502 => Adenosine 5-diphosphate + Aspartyl-4-phosphate  (chloroplast)
   Genes: ATIshikawa_5G21040

48. O-acetyl-L-serine:thiosulfate 2-amino-2-carboxyethyltransferase, EC 2.5.1.144
   Thiosulfate + O-Acetyl-L-serine + 1.8657 prot_O22682 => Acetate + H+, proton + S-Sulfo-L-cysteine  (chloroplast)
   Genes: At3g03630
   Note: Imported from aragem model, gpr from Uniprot